NL_bin_36_pep (JianfengLiu1/Biohydrogen_GEMs_iMeta): ATP-driven transport
Organism: an organism or community that the file does not name
10 reactions and 4 genes.
The model file names no subsystems; reactions are grouped by the subsystem or pathway that their identifiers have in BiGG, VMH, KEGG or MetaCyc, so a group may be only a fragment of its pathway.

1. L-arginine transport via ABC system (ARGabc), EC 3.6.3.21
   L-Arginine [extracellular space] + ATP [cytosol] + H2O [cytosol] -> ADP [cytosol] + L-Arginine [cytosol] + H+ [cytosol] + Phosphate [cytosol]
   Genes: NL_bin_36_GM000566 or NL_bin_36_GM000603

2. L-asparagine transport via ABC system (ASNabc)
   L-Asparagine [extracellular space] + ATP [cytosol] + H2O [cytosol] -> ADP [cytosol] + L-Asparagine [cytosol] + H+ [cytosol] + Phosphate [cytosol]
   Genes: NL_bin_36_GM000566

3. Glycine transport via ABC system (GLYabc)
   ATP [cytosol] + Glycine [extracellular space] + H2O [cytosol] -> ADP [cytosol] + Glycine [cytosol] + H+ [cytosol] + Phosphate [cytosol]
   Genes: NL_bin_36_GM000566

4. L-lysine transport via ABC system (LYSabc), EC 3.6.3.21
   ATP [cytosol] + H2O [cytosol] + L-Lysine [extracellular space] -> ADP [cytosol] + H+ [cytosol] + L-Lysine [cytosol] + Phosphate [cytosol]
   Genes: NL_bin_36_GM000566

5. NAabc
   ATP [cytosol] + H2O [cytosol] + Sodium [extracellular space] -> ADP [cytosol] + H+ [cytosol] + Sodium [cytosol] + Phosphate [cytosol]
   Genes: NL_bin_36_GM000510

6. PHEabc
   ATP [cytosol] + H2O [cytosol] + L-Phenylalanine [extracellular space] -> ADP [cytosol] + H+ [cytosol] + L-Phenylalanine [cytosol] + Phosphate [cytosol]
   Genes: NL_bin_36_GM000566

7. L-serine transport via ABC system (SERabc)
   ATP [cytosol] + H2O [cytosol] + L-Serine [extracellular space] -> ADP [cytosol] + H+ [cytosol] + Phosphate [cytosol] + L-Serine [cytosol]
   Genes: NL_bin_36_GM000566

8. L-threonine transport via ABC system (THRabc)
   ATP [cytosol] + H2O [cytosol] + L-Threonine [extracellular space] -> ADP [cytosol] + H+ [cytosol] + Phosphate [cytosol] + L-Threonine [cytosol]
   Genes: NL_bin_36_GM000080 or NL_bin_36_GM000566

9. TRPabc
   ATP [cytosol] + H2O [cytosol] + L-Tryptophan [extracellular space] -> ADP [cytosol] + H+ [cytosol] + Phosphate [cytosol] + L-Tryptophan [cytosol]
   Genes: NL_bin_36_GM000566

10. TYRabc
   ATP [cytosol] + H2O [cytosol] + L-Tyrosine [extracellular space] -> ADP [cytosol] + H+ [cytosol] + Phosphate [cytosol] + L-Tyrosine [cytosol]
   Genes: NL_bin_36_GM000566